A KEGG organism pathway
Organism: Brucella suis bv. 2 PT09172 (Prokaryotes > Bacteria > Alphaproteobacteria > Brucella)
Genes are placed on KEGG's reference pathway by orthology. The organism may not use every step.

## Reactions
* di-trans,poly-cis-Undecaprenyl diphosphate => di-trans,poly-cis-Undecaprenyl phosphate. di-trans,poly-cis-Undecaprenyl diphosphate + H2O <=> di-trans,poly-cis-Undecaprenyl phosphate + Orthophosphate (R05627, EC 3.6.1.27). Catalysed by undecaprenyl-diphosphatase: BSPT2_II0996.
* UDP-N-acetyl-D-glucosamine + di-trans,poly-cis-Undecaprenyl phosphate => N-Acetyl-alpha-D-glucosaminyl-diphospho-ditrans,octacis-undecaprenol. UDP-N-acetyl-D-glucosamine + di-trans,poly-cis-Undecaprenyl phosphate <=> N-Acetyl-alpha-D-glucosaminyl-diphospho-ditrans,octacis-undecaprenol + UMP (R12859, EC 2.7.8.33). Catalysed by UDP-GlcNAc:undecaprenyl-phosphate/decaprenyl-phosphate GlcNAc-1-phosphate transferase: BSPT2_II0386.

This pathway is Teichoic acid biosynthesis - Brucella suis bv. 2 PT09172.
KEGG pathway bsuv00552
Class: Metabolism > Glycan biosynthesis and metabolism
